Biosynthesis of amino acids - Pseudomonas coronafaciens pv. oryzae
KEGG pathway pcof01230
Organism: Pseudomonas coronafaciens pv. oryzae (Prokaryotes > Bacteria > other Gammaproteobacteria > Pseudomonas)
Projected from a reference pathway through KEGG orthologs, so not all of it need apply to this organism.
Class: Pathway map

This map presents a modular architecture of the biosynthesis pathways of twenty amino acids, which may be viewed as consisting of the core part and its extensions. The core part is the KEGG module for conversion of three-carbon compounds from glyceraldehyde-3P to pyruvate, together with the pathways around serine and glycine. This KEGG module is the most conserved one in the KEGG MODULE database and is found in almost all the completely sequenced genomes. The extensions are the pathways containing the reaction modules RM001, RM033, RM032, and RM002 for biosynthesis of branched-chain amino acids (left) and basic amino acids (bottom), and the pathways for biosynthesis of histidine and aromatic amino acids (top right). It is interesting to note that the so-called essential amino acids that cannot be synthesized in human and other organisms generally appear in these extensions. Furthermore, the bottom extension of basic amino acids appears to be most divergent containing multiple pathways for lysine biosynthesis and multiple gene sets for arginine biosynthesis.

[Valine/isoleucine biosynthesis, pyruvate => valine / 2-oxobutanoate => isoleucine (module M00019, complete in this genome)]
1) Pyruvate => (S)-2-Acetolactate. (S)-2-Acetolactate + CO2 <=> 2 Pyruvate (R00226, EC 2.2.1.6). Catalysed by acetolactate synthase I/II/III large subunit: POR16_19945; acetolactate synthase I/III small subunit: ilvN (POR16_19940).
2) (S)-2-Acetolactate <=> 3-Hydroxy-3-methyl-2-oxobutanoic acid (R05071, EC 1.1.1.86). Catalysed by ketol-acid reductoisomerase: ilvC (POR16_19935).
3) 3-Hydroxy-3-methyl-2-oxobutanoic acid => (R)-2,3-Dihydroxy-3-methylbutanoate. (R)-2,3-Dihydroxy-3-methylbutanoate + NADP+ <=> 3-Hydroxy-3-methyl-2-oxobutanoic acid + NADPH + H+ (R04440, EC 1.1.1.86). Catalysed by ketol-acid reductoisomerase: ilvC.
  Alternative to steps 2-3: (S)-2-Acetolactate => (R)-2,3-Dihydroxy-3-methylbutanoate. (R)-2,3-Dihydroxy-3-methylbutanoate + NADP+ <=> (S)-2-Acetolactate + NADPH + H+ (R04439, EC 1.1.1.86). Catalysed by ketol-acid reductoisomerase: ilvC.
4) (R)-2,3-Dihydroxy-3-methylbutanoate => 3-Methyl-2-oxobutanoic acid. (R)-2,3-Dihydroxy-3-methylbutanoate <=> 3-Methyl-2-oxobutanoic acid + H2O (R04441, EC 4.2.1.9). Catalysed by dihydroxy-acid dehydratase: ilvD (POR16_02030).
5) 3-Methyl-2-oxobutanoic acid <=> L-Valine. L-Valine + 2-Oxoglutarate <=> 3-Methyl-2-oxobutanoic acid + L-Glutamate (R01214, EC 2.6.1.42). Catalysed by branched-chain amino acid aminotransferase: POR16_18515.
6) New starting compound: 2-Oxobutanoate => (S)-2-Aceto-2-hydroxybutanoate. Pyruvate + 2-Oxobutanoate <=> (S)-2-Aceto-2-hydroxybutanoate + CO2 (R08648, EC 2.2.1.6). Catalysed by acetolactate synthase I/II/III large subunit: POR16_19945; acetolactate synthase I/III small subunit: ilvN.
7) (S)-2-Aceto-2-hydroxybutanoate <=> (R)-3-Hydroxy-3-methyl-2-oxopentanoate (R05069, EC 1.1.1.86). Catalysed by ketol-acid reductoisomerase: ilvC.
8) (R)-3-Hydroxy-3-methyl-2-oxopentanoate => (R)-2,3-Dihydroxy-3-methylpentanoate. (R)-2,3-Dihydroxy-3-methylpentanoate + NADP+ <=> (R)-3-Hydroxy-3-methyl-2-oxopentanoate + NADPH + H+ (R05068, EC 1.1.1.86). Catalysed by ketol-acid reductoisomerase: ilvC.
9) (R)-2,3-Dihydroxy-3-methylpentanoate => (S)-3-Methyl-2-oxopentanoic acid. (R)-2,3-Dihydroxy-3-methylpentanoate <=> (S)-3-Methyl-2-oxopentanoic acid + H2O (R05070, EC 4.2.1.9). Catalysed by dihydroxy-acid dehydratase: ilvD.
10) (S)-3-Methyl-2-oxopentanoic acid <=> L-Isoleucine. L-Isoleucine + 2-Oxoglutarate <=> (S)-3-Methyl-2-oxopentanoic acid + L-Glutamate (R02199, EC 2.6.1.42). Catalysed by branched-chain amino acid aminotransferase: POR16_18515.

[Lysine biosynthesis, succinyl-DAP pathway, aspartate => lysine (module M00016, complete in this genome)]
1) L-Aspartate => 4-Phospho-L-aspartate. ATP + L-Aspartate <=> ADP + 4-Phospho-L-aspartate (R00480, EC 2.7.2.4). Catalysed by aspartate kinase: POR16_07480.
2) 4-Phospho-L-aspartate => L-Aspartate 4-semialdehyde. L-Aspartate 4-semialdehyde + Orthophosphate + NADP+ <=> 4-Phospho-L-aspartate + NADPH + H+ (R02291, EC 1.2.1.11). Catalysed by aspartate-semialdehyde dehydrogenase: asd (POR16_09045).
3) L-Aspartate 4-semialdehyde => (2S,4S)-4-Hydroxy-2,3,4,5-tetrahydrodipicolinate. L-Aspartate 4-semialdehyde + Pyruvate <=> (2S,4S)-4-Hydroxy-2,3,4,5-tetrahydrodipicolinate + H2O (R10147, EC 4.3.3.7). Catalysed by 4-hydroxy-tetrahydrodipicolinate synthase: POR16_03730, POR16_16960.
4) (2S,4S)-4-Hydroxy-2,3,4,5-tetrahydrodipicolinate => 2,3,4,5-Tetrahydrodipicolinate. 2,3,4,5-Tetrahydrodipicolinate + NAD+ + H2O <=> (2S,4S)-4-Hydroxy-2,3,4,5-tetrahydrodipicolinate + NADH + H+ (R04198, EC 1.17.1.8). Catalysed by 4-hydroxy-tetrahydrodipicolinate reductase: dapB (POR16_04385). Alternatively: 2,3,4,5-Tetrahydrodipicolinate + NADP+ + H2O <=> (2S,4S)-4-Hydroxy-2,3,4,5-tetrahydrodipicolinate + NADPH + H+ (R04199, EC 1.17.1.8). Catalysed by 4-hydroxy-tetrahydrodipicolinate reductase: dapB.
5) 2,3,4,5-Tetrahydrodipicolinate => N-Succinyl-2-L-amino-6-oxoheptanedioate. Succinyl-CoA + 2,3,4,5-Tetrahydrodipicolinate + H2O <=> CoA + N-Succinyl-2-L-amino-6-oxoheptanedioate (R04365, EC 2.3.1.117). Catalysed by 2,3,4,5-tetrahydropyridine-2,6-dicarboxylate N-succinyltransferase: dapD (POR16_17550).
6) N-Succinyl-2-L-amino-6-oxoheptanedioate => N-Succinyl-LL-2,6-diaminoheptanedioate. N-Succinyl-LL-2,6-diaminoheptanedioate + 2-Oxoglutarate <=> N-Succinyl-2-L-amino-6-oxoheptanedioate + L-Glutamate (R04475, EC 2.6.1.17). Catalysed by acetylornithine/N-succinyldiaminopimelate aminotransferase: POR16_11155; N-succinyldiaminopimelate aminotransferase: dapC (POR16_17530).
7) N-Succinyl-LL-2,6-diaminoheptanedioate => LL-2,6-Diaminoheptanedioate. N-Succinyl-LL-2,6-diaminoheptanedioate + H2O <=> Succinate + LL-2,6-Diaminoheptanedioate (R02734, EC 3.5.1.18). Catalysed by succinyl-diaminopimelate desuccinylase: dapE (POR16_17575).
8) LL-2,6-Diaminoheptanedioate <=> meso-2,6-Diaminoheptanedioate (R02735, EC 5.1.1.7). Catalysed by diaminopimelate epimerase: dapF (POR16_00395).
9) meso-2,6-Diaminoheptanedioate => L-Lysine. meso-2,6-Diaminoheptanedioate <=> L-Lysine + CO2 (R00451, EC 4.1.1.20). Catalysed by diaminopimelate decarboxylase: lysA (POR16_00400), POR16_12175.

[Shikimate pathway, phosphoenolpyruvate + erythrose-4P => chorismate (module M00022, complete in this genome)]
1) Phosphoenolpyruvate + D-Erythrose 4-phosphate => 2-Dehydro-3-deoxy-D-arabino-heptonate 7-phosphate. Phosphoenolpyruvate + D-Erythrose 4-phosphate + H2O <=> 2-Dehydro-3-deoxy-D-arabino-heptonate 7-phosphate + Orthophosphate (R01826, EC 2.5.1.54). Catalysed by 3-deoxy-7-phosphoheptulonate synthase: POR16_07180, POR16_09485, POR16_13035.
2) 2-Dehydro-3-deoxy-D-arabino-heptonate 7-phosphate => 3-Dehydroquinate. 2-Dehydro-3-deoxy-D-arabino-heptonate 7-phosphate <=> 3-Dehydroquinate + Orthophosphate (R03083, EC 4.2.3.4). Catalysed by 3-dehydroquinate synthase: aroB (POR16_01730).
3) 3-Dehydroquinate => 3-Dehydroshikimate. 3-Dehydroquinate <=> 3-Dehydroshikimate + H2O (R03084, EC 4.2.1.10). Catalysed by 3-dehydroquinate dehydratase II: aroQ (POR16_03010).
4) 3-Dehydroshikimate => Shikimate. Shikimate + NADP+ <=> 3-Dehydroshikimate + NADPH + H+ (R02413, EC 1.1.1.25). Catalysed by shikimate dehydrogenase: aroE (POR16_25530).
5) Shikimate => Shikimate 3-phosphate. ATP + Shikimate <=> ADP + Shikimate 3-phosphate (R02412, EC 2.7.1.71). Catalysed by shikimate kinase: aroK (POR16_01725).
6) Shikimate 3-phosphate => 5-O-(1-Carboxyvinyl)-3-phosphoshikimate. Phosphoenolpyruvate + Shikimate 3-phosphate <=> Orthophosphate + 5-O-(1-Carboxyvinyl)-3-phosphoshikimate (R03460, EC 2.5.1.19). Catalysed by 3-phosphoshikimate 1-carboxyvinyltransferase: aroA (POR16_19715); cyclohexadieny/prephenate dehydrogenase / 3-phosphoshikimate 1-carboxyvinyltransferase: POR16_07065.
7) 5-O-(1-Carboxyvinyl)-3-phosphoshikimate => Chorismate. 5-O-(1-Carboxyvinyl)-3-phosphoshikimate <=> Chorismate + Orthophosphate (R01714, EC 4.2.3.5). Catalysed by chorismate synthase: aroC (POR16_08405).

[Histidine biosynthesis, PRPP => histidine (module M00026, complete in this genome)]
1) 5-Phospho-alpha-D-ribose 1-diphosphate => 1-(5-Phospho-D-ribosyl)-ATP. 1-(5-Phospho-D-ribosyl)-ATP + Diphosphate <=> ATP + 5-Phospho-alpha-D-ribose 1-diphosphate (R01071, EC 2.4.2.17). Catalysed by ATP phosphoribosyltransferase: POR16_04695; ATP phosphoribosyltransferase regulatory subunit: POR16_02595.
2) 1-(5-Phospho-D-ribosyl)-ATP => Phosphoribosyl-AMP. 1-(5-Phospho-D-ribosyl)-ATP + H2O <=> Phosphoribosyl-AMP + Diphosphate (R04035, EC 3.6.1.31). Catalysed by phosphoribosyl-ATP pyrophosphohydrolase: POR16_01610.
3) Phosphoribosyl-AMP => 5-(5-Phospho-D-ribosylaminoformimino)-1-(5-phosphoribosyl)-imidazole-4-carboxamide. Phosphoribosyl-AMP + H2O <=> 5-(5-Phospho-D-ribosylaminoformimino)-1-(5-phosphoribosyl)-imidazole-4-carboxamide (R04037, EC 3.5.4.19). Catalysed by phosphoribosyl-AMP cyclohydrolase: hisI (POR16_01615).
4) 5-(5-Phospho-D-ribosylaminoformimino)-1-(5-phosphoribosyl)-imidazole-4-carboxamide <=> N-(5'-Phospho-D-1'-ribulosylformimino)-5-amino-1-(5''-phospho-D-ribosyl)-4-imidazolecarboxamide (R04640, EC 5.3.1.16). Catalysed by phosphoribosylformimino-5-aminoimidazole carboxamide ribotide isomerase: hisA (POR16_24050).
5) N-(5'-Phospho-D-1'-ribulosylformimino)-5-amino-1-(5''-phospho-D-ribosyl)-4-imidazolecarboxamide => D-erythro-1-(Imidazol-4-yl)glycerol 3-phosphate. N-(5'-Phospho-D-1'-ribulosylformimino)-5-amino-1-(5''-phospho-D-ribosyl)-4-imidazolecarboxamide + L-Glutamine <=> D-erythro-1-(Imidazol-4-yl)glycerol 3-phosphate + 1-(5'-Phosphoribosyl)-5-amino-4-imidazolecarboxamide + L-Glutamate (R04558, EC 4.3.2.10). Catalysed by imidazole glycerol-phosphate synthase subunit HisF: hisF (POR16_24045); imidazole glycerol-phosphate synthase subunit HisH: hisH (POR16_24060).
6) D-erythro-1-(Imidazol-4-yl)glycerol 3-phosphate => 3-(Imidazol-4-yl)-2-oxopropyl phosphate. D-erythro-1-(Imidazol-4-yl)glycerol 3-phosphate <=> 3-(Imidazol-4-yl)-2-oxopropyl phosphate + H2O (R03457, EC 4.2.1.19). Catalysed by imidazoleglycerol-phosphate dehydratase: hisB (POR16_24065).
7) 3-(Imidazol-4-yl)-2-oxopropyl phosphate => L-Histidinol phosphate. L-Histidinol phosphate + 2-Oxoglutarate <=> 3-(Imidazol-4-yl)-2-oxopropyl phosphate + L-Glutamate (R03243, EC 2.6.1.9). Catalysed by histidinol-phosphate aminotransferase: POR16_04705.
8) L-Histidinol phosphate => L-Histidinol. Reaction R03013. No gene is listed for this step.
9) L-Histidinol => L-Histidinal. L-Histidinol + NAD+ <=> L-Histidinal + NADH + H+ (R03012, EC 1.1.1.23). Catalysed by histidinol dehydrogenase: hisD (POR16_04700).
10) L-Histidinal => L-Histidine. L-Histidinal + H2O + NAD+ <=> L-Histidine + NADH + H+ (R01163, EC 1.1.1.23). Catalysed by histidinol dehydrogenase: hisD.

[Tryptophan biosynthesis, chorismate => tryptophan (module M00023, complete in this genome)]
1) Chorismate => Anthranilate. Chorismate + Ammonia <=> Anthranilate + Pyruvate + H2O (R00985, EC 4.1.3.27). Catalysed by anthranilate synthase component I: POR16_00740, POR16_22665; anthranilate synthase component II: POR16_00745, POR16_22265. Alternatively: Chorismate + L-Glutamine <=> Anthranilate + Pyruvate + L-Glutamate (R00986, EC 4.1.3.27). Catalysed by anthranilate synthase component I: POR16_00740, POR16_22665; anthranilate synthase component II: POR16_00745, POR16_22265.
2) Anthranilate => N-(5-Phospho-D-ribosyl)anthranilate. N-(5-Phospho-D-ribosyl)anthranilate + Diphosphate <=> Anthranilate + 5-Phospho-alpha-D-ribose 1-diphosphate (R01073, EC 2.4.2.18). Catalysed by anthranilate phosphoribosyltransferase: trpD (POR16_22260).
3) N-(5-Phospho-D-ribosyl)anthranilate <=> 1-(2-Carboxyphenylamino)-1-deoxy-D-ribulose 5-phosphate (R03509, EC 5.3.1.24). Catalysed by phosphoribosylanthranilate isomerase: POR16_16455.
4) 1-(2-Carboxyphenylamino)-1-deoxy-D-ribulose 5-phosphate => Indoleglycerol phosphate. 1-(2-Carboxyphenylamino)-1-deoxy-D-ribulose 5-phosphate <=> Indoleglycerol phosphate + CO2 + H2O (R03508, EC 4.1.1.48). Catalysed by indole-3-glycerol phosphate synthase: trpC (POR16_16935), trpC (POR16_22255).
5) Indoleglycerol phosphate => L-Tryptophan. L-Serine + Indoleglycerol phosphate <=> L-Tryptophan + D-Glyceraldehyde 3-phosphate + H2O (R02722, EC 4.2.1.20). Catalysed by tryptophan synthase alpha chain: POR16_25565; tryptophan synthase beta chain: trpB (POR16_25570).

[Ornithine biosynthesis, glutamate => ornithine (module M00028, complete in this genome)]
1) L-Glutamate => N-Acetyl-L-glutamate. Acetyl-CoA + L-Glutamate <=> CoA + N-Acetyl-L-glutamate (R00259, EC 2.3.1.1). Catalysed by glutamate N-acetyltransferase / amino-acid N-acetyltransferase: argJ (POR16_04895); amino-acid N-acetyltransferase: argA (POR16_00930); N-acetylglutamate synthase: POR16_04230.
2) N-Acetyl-L-glutamate => N-Acetyl-L-glutamate 5-phosphate. ATP + N-Acetyl-L-glutamate <=> ADP + N-Acetyl-L-glutamate 5-phosphate (R02649, EC 2.7.2.8). Catalysed by acetylglutamate kinase: argB (POR16_00160).
3) N-Acetyl-L-glutamate 5-phosphate => N-Acetyl-L-glutamate 5-semialdehyde. N-Acetyl-L-glutamate 5-semialdehyde + Orthophosphate + NADP+ <=> N-Acetyl-L-glutamate 5-phosphate + NADPH + H+ (R03443, EC 1.2.1.38). Catalysed by N-acetyl-gamma-glutamyl-phosphate reductase: POR16_22205.
4) N-Acetyl-L-glutamate 5-semialdehyde => N-Acetylornithine. N-Acetylornithine + 2-Oxoglutarate <=> N-Acetyl-L-glutamate 5-semialdehyde + L-Glutamate (R02283, EC 2.6.1.11). Catalysed by acetylornithine/N-succinyldiaminopimelate aminotransferase: POR16_11155.
5) N-Acetylornithine => L-Ornithine. N-Acetylornithine + H2O <=> Acetate + L-Ornithine (R00669, EC 3.5.1.16). Catalysed by acetylornithine deacetylase: argE (POR16_00565), argE (POR16_00925). Alternatively: N-Acetylornithine + L-Glutamate <=> L-Ornithine + N-Acetyl-L-glutamate (R02282, EC 2.3.1.35). Catalysed by glutamate N-acetyltransferase / amino-acid N-acetyltransferase: argJ.

[Glycolysis, core module involving three-carbon compounds (module M00002, complete in this genome)]
1) Glycerone phosphate <=> D-Glyceraldehyde 3-phosphate. D-Glyceraldehyde 3-phosphate <=> Glycerone phosphate (R01015, EC 5.3.1.1). Catalysed by triosephosphate isomerase (TIM): POR16_04430.
2) D-Glyceraldehyde 3-phosphate <=> 3-Phospho-D-glyceroyl phosphate. D-Glyceraldehyde 3-phosphate + Orthophosphate + NAD+ <=> 3-Phospho-D-glyceroyl phosphate + NADH + H+ (R01061, EC 1.2.1.12). Catalysed by glyceraldehyde 3-phosphate dehydrogenase (phosphorylating): POR16_08590, gap (POR16_18720).
3) 3-Phospho-D-glyceroyl phosphate <=> 3-Phospho-D-glycerate. ATP + 3-Phospho-D-glycerate <=> ADP + 3-Phospho-D-glyceroyl phosphate (R01512, EC 2.7.2.3). Catalysed by phosphoglycerate kinase: pgk (POR16_23570).
4) 3-Phospho-D-glycerate <=> 2-Phospho-D-glycerate. 2-Phospho-D-glycerate <=> 3-Phospho-D-glycerate (R01518, EC 5.4.2.12). Catalysed by 2,3-bisphosphoglycerate-independent phosphoglycerate mutase: POR16_24020.
5) 2-Phospho-D-glycerate <=> Phosphoenolpyruvate. 2-Phospho-D-glycerate <=> Phosphoenolpyruvate + H2O (R00658, EC 4.2.1.11). Catalysed by enolase 1/2/3: POR16_17415, POR16_20610.
6) Phosphoenolpyruvate => Pyruvate. ATP + Pyruvate <=> ADP + Phosphoenolpyruvate (R00200, EC 2.7.1.40). Catalysed by pyruvate kinase: pyk (POR16_05195).

[Threonine biosynthesis, aspartate => homoserine => threonine (module M00018, complete in this genome)]
1) L-Aspartate => 4-Phospho-L-aspartate. Reaction R00480 (POR16_07480), as in step 1 of module M00016.
2) 4-Phospho-L-aspartate => L-Aspartate 4-semialdehyde. Reaction R02291 (asd), as in step 2 of module M00016.
3) L-Aspartate 4-semialdehyde => L-Homoserine. L-Homoserine + NAD+ <=> L-Aspartate 4-semialdehyde + NADH + H+ (R01773, EC 1.1.1.3). Catalysed by homoserine dehydrogenase: POR16_17780. Alternatively: L-Homoserine + NADP+ <=> L-Aspartate 4-semialdehyde + NADPH + H+ (R01775, EC 1.1.1.3). Catalysed by homoserine dehydrogenase: POR16_17780.
4) L-Homoserine => O-Phospho-L-homoserine. ATP + L-Homoserine <=> ADP + O-Phospho-L-homoserine (R01771, EC 2.7.1.39). Catalysed by homoserine kinase type II: POR16_01035.
5) O-Phospho-L-homoserine => L-Threonine. O-Phospho-L-homoserine + H2O <=> L-Threonine + Orthophosphate (R01466, EC 4.2.3.1). Catalysed by threonine synthase: POR16_17775.

[Pentose phosphate pathway, non-oxidative phase, fructose-6P => ribose-5P (module M00007, complete in this genome)]
1) D-Fructose 6-phosphate + D-Glyceraldehyde 3-phosphate <=> D-Erythrose 4-phosphate + D-Xylulose 5-phosphate (R01067, EC 2.2.1.1). Catalysed by transketolase: POR16_18340, POR16_18345, tkt (POR16_23580).
2) D-Erythrose 4-phosphate + D-Fructose 6-phosphate <=> Sedoheptulose 7-phosphate + D-Glyceraldehyde 3-phosphate. Sedoheptulose 7-phosphate + D-Glyceraldehyde 3-phosphate <=> D-Erythrose 4-phosphate + D-Fructose 6-phosphate (R08575, EC 2.2.1.2). Catalysed by transaldolase: tal (POR16_08675).
3) Sedoheptulose 7-phosphate + D-Glyceraldehyde 3-phosphate <=> D-Ribose 5-phosphate + D-Xylulose 5-phosphate (R01641, EC 2.2.1.1). Catalysed by transketolase: POR16_18340, POR16_18345, tkt.
4) D-Xylulose 5-phosphate <=> D-Ribulose 5-phosphate. D-Ribulose 5-phosphate <=> D-Xylulose 5-phosphate (R01529, EC 5.1.3.1). Catalysed by ribulose-phosphate 3-epimerase: POR16_22675.
5) D-Ribulose 5-phosphate <=> D-Ribose 5-phosphate. D-Ribose 5-phosphate <=> D-Ribulose 5-phosphate (R01056, EC 5.3.1.6). Catalysed by ribose 5-phosphate isomerase A: rpiA (POR16_23855); ribose 5-phosphate isomerase B: rpiB (POR16_12125).

[Serine biosynthesis, glycerate-3P => serine (module M00020, complete in this genome)]
1) 3-Phospho-D-glycerate <=> 3-Phosphonooxypyruvate. 3-Phospho-D-glycerate + NAD+ <=> 3-Phosphonooxypyruvate + NADH + H+ (R01513, EC 1.1.1.95). Catalysed by D-3-phosphoglycerate dehydrogenase / 2-oxoglutarate reductase: POR16_07565, serA (POR16_23880).
2) 3-Phosphonooxypyruvate <=> O-Phospho-L-serine. O-Phospho-L-serine + 2-Oxoglutarate <=> 3-Phosphonooxypyruvate + L-Glutamate (R04173, EC 2.6.1.52). Catalysed by phosphoserine aminotransferase: serC (POR16_07055).
3) O-Phospho-L-serine => L-Serine. O-Phospho-L-serine + H2O <=> L-Serine + Orthophosphate (R00582, EC 3.1.3.3). Catalysed by phosphoserine phosphatase: serB (POR16_02495), POR16_25430.

[Phenylalanine biosynthesis, chorismate => phenylpyruvate => phenylalanine (module M00024, complete in this genome)]
1) Chorismate <=> Prephenate (R01715, EC 5.4.99.5). Catalysed by chorismate mutase: POR16_23695; chorismate mutase / prephenate dehydratase: pheA (POR16_07060).
2) Prephenate => Phenylpyruvate. Prephenate <=> Phenylpyruvate + H2O + CO2 (R01373, EC 4.2.1.51, 4.2.1.91). Catalysed by cyclohexadienyl dehydratase: POR16_18505; chorismate mutase / prephenate dehydratase: pheA.
3) Phenylpyruvate => L-Phenylalanine. L-Phenylalanine + 2-Oxoglutarate <=> Phenylpyruvate + L-Glutamate (R00694, EC 2.6.1.57, 2.6.1.9). Catalysed by histidinol-phosphate aminotransferase: POR16_04705; aromatic-amino-acid transaminase: POR16_08970, POR16_24070.

[Tyrosine biosynthesis, chorismate => arogenate => tyrosine (module M00040, complete in this genome)]
1) Chorismate => Prephenate. Reaction R01715 (POR16_23695, pheA), as in step 1 of module M00024.
2) Prephenate => L-Arogenate. Oxaloacetate + L-Arogenate <=> L-Aspartate + Prephenate (R01731, EC 2.6.1.57). Catalysed by aromatic-amino-acid transaminase: POR16_08970, POR16_24070.
3) L-Arogenate => L-Tyrosine. L-Arogenate + NAD+ <=> L-Tyrosine + CO2 + NADH + H+ (R00732, EC 1.3.1.43). Catalysed by cyclohexadieny/prephenate dehydrogenase / 3-phosphoshikimate 1-carboxyvinyltransferase: POR16_07065.

[Citrate cycle, first carbon oxidation, oxaloacetate => 2-oxoglutarate (module M00010, complete in this genome)]
1) Oxaloacetate + Acetyl-CoA => Citrate. Citrate + CoA <=> Acetyl-CoA + H2O + Oxaloacetate (R00351, EC 2.3.3.1, 2.3.3.5). Catalysed by citrate synthase: gltA (POR16_09140); 2-methylcitrate synthase: prpC (POR16_09550).
2) Citrate => Isocitrate. Citrate <=> cis-Aconitate + H2O (R01325, EC 4.2.1.3). Catalysed by aconitate hydratase 2 / 2-methylisocitrate dehydratase: acnB (POR16_16095); aconitate hydratase A / 2-methylisocitrate dehydratase: acnA (POR16_08280). Then: Isocitrate <=> cis-Aconitate + H2O (R01900, EC 4.2.1.3). Catalysed by aconitate hydratase 2 / 2-methylisocitrate dehydratase: acnB; aconitate hydratase A / 2-methylisocitrate dehydratase: acnA. Alternatively: Citrate <=> Isocitrate (R01324, EC 4.2.1.3). Catalysed by aconitate hydratase 2 / 2-methylisocitrate dehydratase: acnB; aconitate hydratase A / 2-methylisocitrate dehydratase: acnA.
3) Isocitrate => 2-Oxoglutarate. Isocitrate + NADP+ <=> Oxalosuccinate + NADPH + H+ (R01899, EC 1.1.1.42). Catalysed by isocitrate dehydrogenase: POR16_14460. Then: Oxalosuccinate <=> 2-Oxoglutarate + CO2 (R00268, EC 1.1.1.42). Catalysed by isocitrate dehydrogenase: POR16_14460. Alternatively: Isocitrate + NADP+ <=> 2-Oxoglutarate + CO2 + NADPH + H+ (R00267, EC 1.1.1.42). Catalysed by isocitrate dehydrogenase: POR16_14460.

[Proline biosynthesis, glutamate => proline (module M00015, complete in this genome)]
1) L-Glutamate => L-Glutamyl 5-phosphate. ATP + L-Glutamate <=> ADP + L-Glutamyl 5-phosphate (R00239, EC 2.7.2.11). Catalysed by glutamate 5-kinase: POR16_21130.
2) L-Glutamyl 5-phosphate => L-Glutamate 5-semialdehyde. L-Glutamate 5-semialdehyde + Orthophosphate + NADP+ <=> L-Glutamyl 5-phosphate + NADPH + H+ (R03313, EC 1.2.1.41). Catalysed by glutamate-5-semialdehyde dehydrogenase: POR16_03165.
3) L-Glutamate 5-semialdehyde => (S)-1-Pyrroline-5-carboxylate. L-Glutamate 5-semialdehyde <=> (S)-1-Pyrroline-5-carboxylate + H2O (R03314). Non-enzymatic.
4) (S)-1-Pyrroline-5-carboxylate => L-Proline. L-Proline + NADP+ <=> (S)-1-Pyrroline-5-carboxylate + NADPH + H+ (R01251, EC 1.5.1.2). Catalysed by pyrroline-5-carboxylate reductase: POR16_02070.

[Arginine biosynthesis, ornithine => arginine (module M00844, complete in this genome)]
1) Carbamoyl phosphate + L-Ornithine => L-Citrulline. Carbamoyl phosphate + L-Ornithine <=> Orthophosphate + L-Citrulline (R01398, EC 2.1.3.3). Catalysed by ornithine carbamoyltransferase: argF (POR16_05825).
2) L-Citrulline + L-Aspartate => N-(L-Arginino)succinate. ATP + L-Citrulline + L-Aspartate <=> AMP + Diphosphate + N-(L-Arginino)succinate (R01954, EC 6.3.4.5). Catalysed by argininosuccinate synthase: POR16_05870.
3) N-(L-Arginino)succinate => L-Arginine + Fumarate. N-(L-Arginino)succinate <=> Fumarate + L-Arginine (R01086, EC 4.3.2.1). Catalysed by argininosuccinate lyase: argH (POR16_25770).

[Cysteine biosynthesis, serine => cysteine (module M00021, complete in this genome)]
1) L-Serine => O-Acetyl-L-serine. L-Serine + Acetyl-CoA <=> O-Acetyl-L-serine + CoA (R00586, EC 2.3.1.30). Catalysed by serine O-acetyltransferase: POR16_01490, POR16_03410, POR16_15900, cysE (POR16_18065).
2) O-Acetyl-L-serine + Hydrogen sulfide => L-Cysteine. O-Acetyl-L-serine + Hydrogen sulfide <=> L-Cysteine + Acetate (R00897, EC 2.5.1.47). Catalysed by cysteine synthase: cysK (POR16_16820).

[Methionine biosynthesis, aspartate => homoserine => methionine (module M00017, partly present)]
1) L-Aspartate => 4-Phospho-L-aspartate. Reaction R00480 (POR16_07480), as in step 1 of module M00016.
2) 4-Phospho-L-aspartate => L-Aspartate 4-semialdehyde. Reaction R02291 (asd), as in step 2 of module M00016.
3) L-Aspartate 4-semialdehyde => L-Homoserine. Reaction R01773 (POR16_17780), as in step 3 of module M00018. Alternatively: Reaction R01775 (POR16_17780), as in step 3 of module M00018.
4) L-Homoserine => O-Succinyl-L-homoserine. Succinyl-CoA + L-Homoserine <=> CoA + O-Succinyl-L-homoserine (R01777, EC 2.3.1.46). Catalysed by homoserine O-acetyltransferase/O-succinyltransferase: POR16_02060.
5) O-Succinyl-L-homoserine => L-Cystathionine. Reaction R03260. No gene is listed for this step.
6) From the product of step 3: L-Homoserine => O-Phospho-L-homoserine. Reaction R01771 (POR16_01035), as in step 4 of module M00018.
7) O-Phospho-L-homoserine => L-Cystathionine. Reaction R13363. No gene is listed for this step.
8) L-Cystathionine => L-Homocysteine. L-Cystathionine + H2O <=> L-Homocysteine + Ammonia + Pyruvate (R01286, EC 4.4.1.13). Catalysed by cysteine-S-conjugate beta-lyase: metC (POR16_21615).
9) L-Homocysteine => L-Methionine. 5-Methyltetrahydrofolate + L-Homocysteine <=> Tetrahydrofolate + L-Methionine (R00946, EC 2.1.1.13). Catalysed by 5-methyltetrahydrofolate--homocysteine methyltransferase: metH (POR16_11720). Alternatively: 5-Methyltetrahydropteroyltri-L-glutamate + L-Homocysteine <=> Tetrahydropteroyltri-L-glutamate + L-Methionine (R04405, EC 2.1.1.14). Catalysed by 5-methyltetrahydropteroyltriglutamate--homocysteine methyltransferase: POR16_12835.

[Tyrosine biosynthesis, chorismate => HPP => tyrosine (module M00025, partly present)]
1) Chorismate => Prephenate. Reaction R01715 (POR16_23695, pheA), as in step 1 of module M00024.
2) Prephenate => 3-(4-Hydroxyphenyl)pyruvate. Prephenate + NAD+ <=> 3-(4-Hydroxyphenyl)pyruvate + CO2 + NADH + H+ (R01728, EC 1.3.1.12). Catalysed by cyclohexadieny/prephenate dehydrogenase / 3-phosphoshikimate 1-carboxyvinyltransferase: POR16_07065.
3) 3-(4-Hydroxyphenyl)pyruvate => L-Tyrosine. L-Tyrosine + 2-Oxoglutarate <=> 3-(4-Hydroxyphenyl)pyruvate + L-Glutamate (R00734, EC 2.6.1.57, 2.6.1.9). Catalysed by histidinol-phosphate aminotransferase: POR16_04705; aromatic-amino-acid transaminase: POR16_08970, POR16_24070.

[Isoleucine biosynthesis, pyruvate => 2-oxobutanoate (module M00535, partly present)]
1) Pyruvate => (R)-2-Methylmalate. Reaction R07399. No gene is listed for this step.
2) (R)-2-Methylmalate => 2-Methylmaleate. (R)-2-Methylmalate <=> 2-Methylmaleate + H2O (R03896, EC 4.2.1.35). Catalysed by 3-isopropylmalate/(R)-2-methylmalate dehydratase large subunit: leuC (POR16_09030); 3-isopropylmalate/(R)-2-methylmalate dehydratase small subunit: leuD (POR16_09035).
3) 2-Methylmaleate => D-erythro-3-Methylmalate. 2-Methylmaleate + H2O <=> D-erythro-3-Methylmalate (R03898, EC 4.2.1.35). Catalysed by 3-isopropylmalate/(R)-2-methylmalate dehydratase large subunit: leuC; 3-isopropylmalate/(R)-2-methylmalate dehydratase small subunit: leuD.
4) D-erythro-3-Methylmalate => 2-Oxobutanoate. 2-Oxobutanoate + CO2 + NADH + H+ <=> D-erythro-3-Methylmalate + NAD+ (R00994, EC 1.1.1.85). Catalysed by 3-isopropylmalate dehydrogenase: leuB (POR16_09040).

[Further reactions]
  N-Acetyl-L-citrulline => L-Citrulline. N-Acetyl-L-citrulline + H2O <=> Acetate + L-Citrulline (R09107, EC 3.5.1.16). Catalysed by acetylornithine deacetylase: argE.
  L-Threonine => 2-Oxobutanoate. L-Threonine <=> 2-Oxobutanoate + Ammonia (R00996, EC 4.3.1.19). Catalysed by threonine dehydratase: ilvA (POR16_16395), ilvA (POR16_23850).
  L-Methionine => S-Adenosyl-L-methionine. Orthophosphate + Diphosphate + S-Adenosyl-L-methionine <=> ATP + L-Methionine + H2O (R00177, EC 2.5.1.6). Catalysed by S-adenosylmethionine synthetase: POR16_23590.
  D-Fructose 1,6-bisphosphate <=> D-Glyceraldehyde 3-phosphate. D-Fructose 1,6-bisphosphate <=> Glycerone phosphate + D-Glyceraldehyde 3-phosphate (R01068, EC 4.1.2.13). Catalysed by fructose-bisphosphate aldolase, class II: fba (POR16_23550).
  L-Arogenate => L-Phenylalanine. L-Arogenate <=> L-Phenylalanine + H2O + CO2 (R00691, EC 4.2.1.51, 4.2.1.91). Catalysed by cyclohexadienyl dehydratase: POR16_18505; chorismate mutase / prephenate dehydratase: pheA.
  D-Ribose 5-phosphate => 5-Phospho-alpha-D-ribose 1-diphosphate. ATP + D-Ribose 5-phosphate <=> AMP + 5-Phospho-alpha-D-ribose 1-diphosphate (R01049, EC 2.7.6.1). Catalysed by ribose-phosphate pyrophosphokinase: prs (POR16_19505).
  L-Aspartate 4-semialdehyde => L-2,4-Diaminobutanoate. L-Glutamate + L-Aspartate 4-semialdehyde <=> 2-Oxoglutarate + L-2,4-Diaminobutanoate (R06977, EC 2.6.1.76). Catalysed by diaminobutyrate-2-oxoglutarate transaminase: ectB (POR16_08725), POR16_08825, POR16_12165.
  Pyruvate => Oxaloacetate. ATP + Pyruvate + HCO3- <=> ADP + Orthophosphate + Oxaloacetate (R00344, EC 6.4.1.1). Catalysed by pyruvate carboxylase subunit A: POR16_24915; pyruvate carboxylase subunit B: oadA (POR16_24910).
  3-Methyl-2-oxobutanoic acid => alpha-Isopropylmalate. alpha-Isopropylmalate + CoA <=> Acetyl-CoA + 3-Methyl-2-oxobutanoic acid + H2O (R01213, EC 2.3.3.13). Catalysed by 2-isopropylmalate synthase: leuA (POR16_17950).
  alpha-Isopropylmalate => (2R,3S)-3-Isopropylmalate. (2R,3S)-3-Isopropylmalate <=> alpha-Isopropylmalate (R10170, EC 4.2.1.33). Catalysed by 3-isopropylmalate/(R)-2-methylmalate dehydratase large subunit: leuC; 3-isopropylmalate/(R)-2-methylmalate dehydratase small subunit: leuD.
  (2R,3S)-3-Isopropylmalate => 4-Methyl-2-oxopentanoate. (2R,3S)-3-Isopropylmalate + NAD+ <=> 4-Methyl-2-oxopentanoate + CO2 + NADH + H+ (R10052, EC 1.1.1.85). Catalysed by 3-isopropylmalate dehydrogenase: leuB.
  L-Aspartate => L-Asparagine. ATP + L-Aspartate + L-Glutamine + H2O <=> AMP + Diphosphate + L-Asparagine + L-Glutamate (R00578, EC 6.3.5.4). Catalysed by asparagine synthase (glutamine-hydrolysing): POR16_06565.
  L-Glutamate => L-Glutamine. ATP + L-Glutamate + Ammonia <=> ADP + Orthophosphate + L-Glutamine (R00253, EC 6.3.1.2). Catalysed by glutamine synthetase: POR16_07835, POR16_23690, POR16_23940, POR16_23945.
  L-Glutamine => L-Glutamate. 2 L-Glutamate + NADP+ <=> L-Glutamine + 2-Oxoglutarate + NADPH + H+ (R00114, EC 1.4.1.13). Catalysed by glutamate synthase (NADPH) large chain: gltB (POR16_01740); glutamate synthase (NADPH) small chain: POR16_01745.
  L-Threonine <=> Glycine. L-Threonine <=> Glycine + Acetaldehyde (R00751, EC 4.1.2.48). Catalysed by threonine aldolase: ltaE (POR16_07470), POR16_23445.
  Glycine <=> L-Serine. 5,10-Methylenetetrahydrofolate + Glycine + H2O <=> Tetrahydrofolate + L-Serine (R00945, EC 2.1.2.1). Catalysed by glycine hydroxymethyltransferase: POR16_03935, POR16_23205.
  L-Serine => Pyruvate. L-Serine <=> Pyruvate + Ammonia (R00220, EC 4.3.1.17, 4.3.1.19). Catalysed by L-serine dehydratase: POR16_07685; threonine dehydratase: ilvA.
  2-Oxoglutarate <=> L-Glutamate. L-Alanine + 2-Oxoglutarate <=> Pyruvate + L-Glutamate (R00258, EC 2.6.1.2). Catalysed by alanine-synthesizing transaminase: POR16_07210.
  (S)-1-Pyrroline-5-carboxylate => L-Proline. L-Proline + NAD+ <=> (S)-1-Pyrroline-5-carboxylate + NADH + H+ (R01248, EC 1.5.1.2). Catalysed by pyrroline-5-carboxylate reductase: POR16_02070.
  O-Phospho-L-serine => L-Cysteine. O-Phospho-L-serine + Hydrogen sulfide <=> L-Cysteine + Orthophosphate (R07274, EC 2.5.1.47). Catalysed by cysteine synthase: cysK.
  L-Phenylalanine => L-Tyrosine. Tetrahydrobiopterin + L-Phenylalanine + Oxygen <=> Dihydrobiopterin + L-Tyrosine + H2O (R01795, EC 1.14.16.1). Catalysed by phenylalanine-4-hydroxylase: POR16_07380.
  O-Acetyl-L-serine => S-Sulfo-L-cysteine. O-Acetyl-L-serine + Thiosulfate <=> S-Sulfo-L-cysteine + Acetate (R03132, EC 2.5.1.144). Catalysed by S-sulfo-L-cysteine synthase (O-acetyl-L-serine-dependent): cysM (POR16_06785).
  L-Histidinol => L-Histidine. L-Histidinol + 2 NAD+ + H2O <=> L-Histidine + 2 NADH + 2 H+ (R01158, EC 1.1.1.23). Catalysed by histidinol dehydrogenase: hisD.
  L-Leucine <=> 4-Methyl-2-oxopentanoate. L-Leucine + 2-Oxoglutarate <=> 4-Methyl-2-oxopentanoate + L-Glutamate (R01090, EC 2.6.1.42). Catalysed by branched-chain amino acid aminotransferase: POR16_18515.

[Modules complete in this genome]
  Valine/isoleucine biosynthesis, pyruvate => valine / 2-oxobutanoate => isoleucine (M00019)
  Serine biosynthesis, glycerate-3P => serine (M00020)
  Cysteine biosynthesis, serine => cysteine (M00021)
  Shikimate pathway, phosphoenolpyruvate + erythrose-4P => chorismate (M00022)
  Tryptophan biosynthesis, chorismate => tryptophan (M00023)
  Phenylalanine biosynthesis, chorismate => phenylpyruvate => phenylalanine (M00024)
  Histidine biosynthesis, PRPP => histidine (M00026)
  Ornithine biosynthesis, glutamate => ornithine (M00028)
  Tyrosine biosynthesis, chorismate => arogenate => tyrosine (M00040)
  Citrate cycle, first carbon oxidation, oxaloacetate => 2-oxoglutarate (M00010)
  Glycolysis, core module involving three-carbon compounds (M00002)
  PRPP biosynthesis, ribose-5P => PRPP (M00005)
  Pentose phosphate pathway, non-oxidative phase, fructose-6P => ribose-5P (M00007)
  Proline biosynthesis, glutamate => proline (M00015)
  Lysine biosynthesis, succinyl-DAP pathway, aspartate => lysine (M00016)
  Threonine biosynthesis, aspartate => homoserine => threonine (M00018)
  Isoleucine biosynthesis, threonine => 2-oxobutanoate => isoleucine (M00570)
  Leucine biosynthesis, 2-oxoisovalerate => 2-oxoisocaproate (M00432)
  Arginine biosynthesis, ornithine => arginine (M00844)
